Lactobacillus reuteri strain UBA625 (Tjmoutinho/Lactobacillus): Atrazine degradation
Organism: Limosilactobacillus reuteri
4 reactions and 3 genes.
The model file names no subsystems; reactions are grouped by the subsystem or pathway that their identifiers have in BiGG, VMH, KEGG or MetaCyc, so a group may be only a fragment of its pathway.

reaction | equation | compartment | EC | gene rule | PMID
rxn04779_c: rxn04779 | H2O + H+ + Cyromazine <-> NH3 + N-Cyclopropylammeline | cytosol | 3.5.4.- | 1598_._348_._peg_._1449 | -
rxn04780_c: rxn04780 | H2O + H+ + N-Cyclopropylammeline <-> NH3 + N-Cyclopropylammelide | cytosol | 3.5.4.- | 1598_._348_._peg_._1449 | -
rxn04781_c: rxn04781 | H2O + H+ + N-Cyclopropylammelide <-> Cyanuric acid + Cyclopropylamine | cytosol | 3.5.4.- | 1598_._348_._peg_._1449 | -
rxn03849_c: biuret amidohydrolase | H2O + Biuret <-> NH3 + Allophanate | cytosol | 3.5.1.84 | 1598_._348_._peg_._1463 or 1598_._348_._peg_._253 | -